Pentose and glucuronate interconversions in Levilactobacillus parabrevis ATCC 53295
Subsystem of Lactobacillus parabrevis ATCC 53295 (Tjmoutinho/Lactobacillus), a genome-scale metabolic model of Levilactobacillus parabrevis ATCC 53295. It holds 15 reactions and 23 genes.
The model file names no subsystems; reactions are grouped by the subsystem or pathway that their identifiers have in BiGG, VMH, KEGG or MetaCyc, so a group may be only a fragment of its pathway.

1. ATP:D-ribulose 5-phosphotransferase, EC 2.7.1.16, 2.7.1.47
   ATP + D-Ribulose ⇌ ADP + H+ + D-Ribulose5-phosphate  (cytosol)
   Genes: 1267003_._3_._peg_._894 or 1267003_._3_._peg_._2039

2. D-xylose aldose-ketose-isomerase, EC 5.3.1.5
   Xylose ⇌ D-Lyxulose  (cytosol)
   Genes: 1267003_._3_._peg_._1063 or 1267003_._3_._peg_._223

3. ATP:D-xylulose 5-phosphotransferase, EC 2.7.1.17
   ATP + D-Lyxulose ⇌ ADP + H+ + D-Xylulose5-phosphate  (cytosol)
   Genes: 1267003_._3_._peg_._1062 or 1267003_._3_._peg_._1146

4. L-ribulose-5-phosphate 4-epimerase, EC 5.1.3.4
   L-ribulose-5-phosphate ⇌ D-Xylulose5-phosphate  (cytosol)
   Genes: 1267003_._3_._peg_._893

5. UTP:alpha-D-glucose-1-phosphate uridylyltransferase, EC 2.7.7.9
   UTP + Glucose-1-phosphate ⇌ PPi + UDP-glucose  (cytosol)
   Genes: 1267003_._3_._peg_._2256

6. D-Galacturonate aldose-ketose-isomerase, EC 5.3.1.12
   D-Galacturonate ⇌ D-Tagaturonate  (cytosol)
   Genes: 1267003_._3_._peg_._1007 or 1267003_._3_._peg_._1016

7. D-Mannonate:NAD+ 5-oxidoreductase, EC 1.1.1.57
   NAD + D-Mannonate ⇌ NADH + H+ + D-Fructuronate  (cytosol)
   Genes: 1267003_._3_._peg_._1024

8. D-glucuronate aldose-ketose-isomerase, EC 5.3.1.12
   Glucuronate ⇌ D-Fructuronate  (cytosol)
   Genes: 1267003_._3_._peg_._1007 or 1267003_._3_._peg_._1016

9. L-Arabitol:NADP+ 1-oxidoreductase, EC 1.1.1.21
   NADP + L-Lyxitol ⇌ NADPH + H+ + L-Arabinose  (cytosol)
   Genes: 1267003_._3_._peg_._1050 or 1267003_._3_._peg_._1991 or 1267003_._3_._peg_._207 or 1267003_._3_._peg_._930

10. L-Arabinose aldose-ketose-isomerase, EC 5.3.1.4
   L-Arabinose ⇌ L-Ribulose  (cytosol)
   Genes: 1267003_._3_._peg_._892

11. ATP:L-ribulose 5-phosphotransferase, EC 2.7.1.16
   ATP + L-Ribulose ⇌ ADP + H+ + L-ribulose-5-phosphate  (cytosol)
   Genes: 1267003_._3_._peg_._894

12. L-ribulose-5-phosphate 3-epimerase, EC 5.-.-.-, 5.1.3.1, 5.1.3.22
   L-ribulose-5-phosphate ⇌ L-Xylulose 5-phosphate  (cytosol)
   Genes: 1267003_._3_._peg_._1726 or 1267003_._3_._peg_._254 or 1267003_._3_._peg_._746

13. D-mannonate hydro-lyase, EC 4.2.1.8
   D-Mannonate → H2O + 2-keto-3-deoxygluconate  (cytosol)
   Genes: 1267003_._3_._peg_._1012

14. 2-Dehydro-3-deoxy-D-gluconate:NAD+ 5-oxidoreductase, EC 1.1.1.125, 1.1.1.127
   NAD + 2-keto-3-deoxygluconate ⇌ NADH + H+ + 2,5-Diketo-3-deoxy-D-gluconate  (cytosol)
   Genes: 1267003_._3_._peg_._665 or 1267003_._3_._peg_._665

15. L-xylulose 1-phosphate glycolaldehyde-lyase (glycerone-phosphate-forming), EC 4.1.2.19
   L-Xylulose 1-phosphate ⇌ Glycerone-phosphate + Glycolaldehyde  (cytosol)
   Genes: 1267003_._3_._peg_._425 or 1267003_._3_._peg_._999